A KEGG organism pathway
Organism: Bacillus megaterium NBRC 15308 = ATCC 14581 (Prokaryotes > Bacteria > Bacilli > Priestia) (part 2 of 9)
Genes are placed on KEGG's reference pathway by orthology. The organism may not use every step.

[Reaction sequence 7]
4. 5'-Phosphoribosyl-N-formylglycinamide <=> 2-(Formamido)-N1-(5'-phosphoribosyl)acetamidine. ATP + 5'-Phosphoribosyl-N-formylglycinamide + L-Glutamine + H2O <=> ADP + Orthophosphate + 2-(Formamido)-N1-(5'-phosphoribosyl)acetamidine + L-Glutamate (R04463, EC 6.3.5.3). Catalysed by phosphoribosylformylglycinamidine synthase subunit PurS: purS (BG04_2565); phosphoribosylformylglycinamidine synthase subunit PurQ / glutaminase: purQ (BG04_2566); phosphoribosylformylglycinamidine synthase subunit PurL: purL (BG04_2567).
5. 2-(Formamido)-N1-(5'-phosphoribosyl)acetamidine <=> Aminoimidazole ribotide. ATP + 2-(Formamido)-N1-(5'-phosphoribosyl)acetamidine <=> ADP + Orthophosphate + Aminoimidazole ribotide (R04208, EC 6.3.3.1). Catalysed by phosphoribosylformylglycinamidine cyclo-ligase: purM (BG04_2569).
6. Aminoimidazole ribotide <=> 5-Carboxyamino-1-(5-phospho-D-ribosyl)imidazole. ATP + Aminoimidazole ribotide + HCO3- <=> ADP + Orthophosphate + 5-Carboxyamino-1-(5-phospho-D-ribosyl)imidazole (R07404, EC 6.3.4.18). Catalysed by 5-(carboxyamino)imidazole ribonucleotide synthase: purK (BG04_2562).
7. 5-Carboxyamino-1-(5-phospho-D-ribosyl)imidazole <=> 1-(5-Phospho-D-ribosyl)-5-amino-4-imidazolecarboxylate (R07405, EC 5.4.99.18). Catalysed by 5-(carboxyamino)imidazole ribonucleotide mutase: purE (BG04_2561).
8. 1-(5-Phospho-D-ribosyl)-5-amino-4-imidazolecarboxylate <=> 1-(5'-Phosphoribosyl)-5-amino-4-(N-succinocarboxamide)-imidazole. ATP + 1-(5-Phospho-D-ribosyl)-5-amino-4-imidazolecarboxylate + L-Aspartate <=> ADP + Orthophosphate + 1-(5'-Phosphoribosyl)-5-amino-4-(N-succinocarboxamide)-imidazole (R04591, EC 6.3.2.6). Catalysed by phosphoribosylaminoimidazole-succinocarboxamide synthase: purC (BG04_2564).
9. 1-(5'-Phosphoribosyl)-5-amino-4-(N-succinocarboxamide)-imidazole <=> 1-(5'-Phosphoribosyl)-5-amino-4-imidazolecarboxamide. 1-(5'-Phosphoribosyl)-5-amino-4-(N-succinocarboxamide)-imidazole <=> Fumarate + 1-(5'-Phosphoribosyl)-5-amino-4-imidazolecarboxamide (R04559, EC 4.3.2.2). Catalysed by adenylosuccinate lyase: purB (BG04_2563).
10. 1-(5'-Phosphoribosyl)-5-amino-4-imidazolecarboxamide <=> 1-(5'-Phosphoribosyl)-5-formamido-4-imidazolecarboxamide. 10-Formyltetrahydrofolate + 1-(5'-Phosphoribosyl)-5-amino-4-imidazolecarboxamide <=> Tetrahydrofolate + 1-(5'-Phosphoribosyl)-5-formamido-4-imidazolecarboxamide (R04560, EC 2.1.2.3). Catalysed by phosphoribosylaminoimidazolecarboxamide formyltransferase / IMP cyclohydrolase: purH (BG04_2571).
11. 1-(5'-Phosphoribosyl)-5-formamido-4-imidazolecarboxamide <=> IMP. IMP + H2O <=> 1-(5'-Phosphoribosyl)-5-formamido-4-imidazolecarboxamide (R01127, EC 3.5.4.10). Catalysed by phosphoribosylaminoimidazolecarboxamide formyltransferase / IMP cyclohydrolase: purH.

[Reaction sequence 8]
1. L-Methionine <=> S-Adenosyl-L-methionine. Orthophosphate + Diphosphate + S-Adenosyl-L-methionine <=> ATP + L-Methionine + H2O (R00177, EC 2.5.1.6). Catalysed by S-adenosylmethionine synthetase: metK (BG04_1852).
2. S-Adenosyl-L-methionine <=> S-Adenosylmethioninamine. S-Adenosyl-L-methionine + H+ <=> S-Adenosylmethioninamine + CO2 (R00178, EC 4.1.1.50). Catalysed by S-adenosylmethionine decarboxylase: speD (BG04_1750).
3. S-Adenosylmethioninamine <=> 5'-Methylthioadenosine. S-Adenosylmethioninamine + Putrescine <=> 5'-Methylthioadenosine + Spermidine (R01920, EC 2.5.1.16). Catalysed by spermidine synthase: speE (BG04_2186), speE (BG04_3074), speD (BG04_5422).
4. 5'-Methylthioadenosine <=> 5-Methylthio-D-ribose. 5'-Methylthioadenosine + H2O <=> Adenine + 5-Methylthio-D-ribose (R01401, EC 3.2.2.9). Catalysed by adenosylhomocysteine nucleosidase: mtnN (BG04_1588).
5. 5-Methylthio-D-ribose <=> S-Methyl-5-thio-D-ribose 1-phosphate. ATP + 5-Methylthio-D-ribose <=> ADP + S-Methyl-5-thio-D-ribose 1-phosphate (R04143, EC 2.7.1.100). Catalysed by 5-methylthioribose kinase: mtnK (BG04_3546).
* Alternative to steps 4-5: 5'-Methylthioadenosine <=> S-Methyl-5-thio-D-ribose 1-phosphate. 5'-Methylthioadenosine + Orthophosphate <=> Adenine + S-Methyl-5-thio-D-ribose 1-phosphate (R01402, EC 2.4.2.28). Catalysed by purine-nucleoside/S-methyl-5'-thioadenosine phosphorylase / adenosine deaminase: BG04_1186.
6. S-Methyl-5-thio-D-ribose 1-phosphate <=> S-Methyl-5-thio-D-ribulose 1-phosphate (R04420, EC 5.3.1.23). Catalysed by methylthioribose-1-phosphate isomerase: mtnA (BG04_3545).
7. S-Methyl-5-thio-D-ribulose 1-phosphate <=> 2,3-Diketo-5-methylthiopentyl-1-phosphate. S-Methyl-5-thio-D-ribulose 1-phosphate <=> 2,3-Diketo-5-methylthiopentyl-1-phosphate + H2O (R07392, EC 4.2.1.109). Catalysed by methylthioribulose-1-phosphate dehydratase: mtnB (BG04_3551).
8. 2,3-Diketo-5-methylthiopentyl-1-phosphate <=> 2-Hydroxy-3-keto-5-methylthiopentenyl-1-phosphate (R07393, EC 5.3.2.5). Catalysed by 2,3-diketo-5-methylthiopentyl-1-phosphate enolase: mtnW (BG04_3549).
9. 2-Hydroxy-3-keto-5-methylthiopentenyl-1-phosphate <=> 1,2-Dihydroxy-5-(methylthio)pent-1-en-3-one. 2-Hydroxy-3-keto-5-methylthiopentenyl-1-phosphate + H2O <=> 1,2-Dihydroxy-5-(methylthio)pent-1-en-3-one + Orthophosphate (R07394, EC 3.1.3.87). Catalysed by 2-hydroxy-3-keto-5-methylthiopentenyl-1-phosphate phosphatase: mtnX (BG04_3550), BG04_4945.
10. 1,2-Dihydroxy-5-(methylthio)pent-1-en-3-one <=> 4-Methylthio-2-oxobutanoic acid. 1,2-Dihydroxy-5-(methylthio)pent-1-en-3-one + Oxygen <=> 4-Methylthio-2-oxobutanoic acid + Formate (R07364, EC 1.13.11.54). Catalysed by 1,2-dihydroxy-3-keto-5-methylthiopentene dioxygenase: BG04_3552.
11. 4-Methylthio-2-oxobutanoic acid => L-Methionine. L-Glutamine + 4-Methylthio-2-oxobutanoic acid <=> 2-Oxoglutaramate + L-Methionine (R12507, EC 2.6.1.117). Catalysed by L-glutamine---4-(methylsulfanyl)-2-oxobutanoate aminotransferase: BG04_3548.

[Reaction sequence 9]
1. alpha-D-Glucose <=> alpha-D-Glucose 6-phosphate. ATP + alpha-D-Glucose <=> ADP + alpha-D-Glucose 6-phosphate (R01786, EC 2.7.1.2). Catalysed by glucokinase: glcK (BG04_1493).
2. alpha-D-Glucose 6-phosphate <=> D-Fructose 6-phosphate. Reaction R13199 (pgi), as in step 9 of reaction sequence 5.
3. D-Fructose 6-phosphate <=> D-Fructose 1,6-bisphosphate. ATP + D-Fructose 6-phosphate <=> ADP + D-Fructose 1,6-bisphosphate (R00756, EC 2.7.1.11). Catalysed by 6-phosphofructokinase 1: pfkA (BG04_907).
4. D-Fructose 1,6-bisphosphate <=> Glycerone phosphate + D-Glyceraldehyde 3-phosphate (R01068, EC 4.1.2.13). Catalysed by fructose-bisphosphate aldolase, class II: fba (BG04_2169).
5. Glycerone phosphate <=> D-Glyceraldehyde 3-phosphate. D-Glyceraldehyde 3-phosphate <=> Glycerone phosphate (R01015, EC 5.3.1.1). Catalysed by triosephosphate isomerase (TIM): tpiA (BG04_2041).
6. D-Glyceraldehyde 3-phosphate <=> 3-Phospho-D-glyceroyl phosphate. D-Glyceraldehyde 3-phosphate + Orthophosphate + NAD+ <=> 3-Phospho-D-glyceroyl phosphate + NADH + H+ (R01061, EC 1.2.1.12, 1.2.1.59). Catalysed by glyceraldehyde 3-phosphate dehydrogenase (phosphorylating): gap (BG04_2043); glyceraldehyde-3-phosphate dehydrogenase (NAD(P)+) (phosphorylating): gap (BG04_1751). Alternatively: D-Glyceraldehyde 3-phosphate + Orthophosphate + NADP+ <=> 3-Phospho-D-glyceroyl phosphate + NADPH + H+ (R01063, EC 1.2.1.59). Catalysed by glyceraldehyde-3-phosphate dehydrogenase (NAD(P)+) (phosphorylating): gap.
7. 3-Phospho-D-glyceroyl phosphate <=> 3-Phospho-D-glycerate. ATP + 3-Phospho-D-glycerate <=> ADP + 3-Phospho-D-glyceroyl phosphate (R01512, EC 2.7.2.3). Catalysed by phosphoglycerate kinase: pgk (BG04_2042).
8. 3-Phospho-D-glycerate <=> 2-Phospho-D-glycerate. 2-Phospho-D-glycerate <=> 3-Phospho-D-glycerate (R01518, EC 5.4.2.11, 5.4.2.12). Catalysed by 2,3-bisphosphoglycerate-dependent phosphoglycerate mutase: BG04_2846, BG04_735; 2,3-bisphosphoglycerate-independent phosphoglycerate mutase: gpmI (BG04_2040).
9. 2-Phospho-D-glycerate <=> Phosphoenolpyruvate. 2-Phospho-D-glycerate <=> Phosphoenolpyruvate + H2O (R00658, EC 4.2.1.11). Catalysed by enolase 1/2/3: eno (BG04_2039).
10. Phosphoenolpyruvate <=> Pyruvate. ATP + Pyruvate <=> ADP + Phosphoenolpyruvate (R00200, EC 2.7.1.40). Catalysed by pyruvate kinase: pyk (BG04_1765).

[Reaction sequence 10 (genes listed for only part of it)]
1. Catechol <=> 2-Hydroxymuconate semialdehyde. Catechol + Oxygen <=> 2-Hydroxymuconate semialdehyde (R00816, EC 1.13.11.2). Catalysed by catechol 2,3-dioxygenase: BG04_893.
2. 2-Hydroxymuconate semialdehyde <=> 2-Hydroxymuconate. 2-Hydroxymuconate semialdehyde + NAD+ + H2O <=> 2-Hydroxymuconate + NADH + H+ (R02762, EC 1.2.1.85). Catalysed by aminomuconate-semialdehyde/2-hydroxymuconate-6-semialdehyde dehydrogenase: BG04_464.
3. 2-Hydroxymuconate <=> gamma-Oxalocrotonate (R03966, EC 5.3.2.6). Catalysed by 4-oxalocrotonate tautomerase: BG04_2190, dmpI (BG04_459).
4. gamma-Oxalocrotonate <=> 2-Hydroxy-2,4-pentadienoate. gamma-Oxalocrotonate <=> 2-Hydroxy-2,4-pentadienoate + CO2 (R02602, EC 4.1.1.77). Catalysed by 2-oxo-3-hexenedioate decarboxylase: BG04_460.
5. 2-Hydroxy-2,4-pentadienoate <=> 4-Hydroxy-2-oxopentanoate. 2-Hydroxy-2,4-pentadienoate + H2O <=> 4-Hydroxy-2-oxopentanoate (R02601, EC 4.2.1.80). Catalysed by 2-keto-4-pentenoate hydratase: BG04_463.
6. 4-Hydroxy-2-oxopentanoate <=> Pyruvate + Acetaldehyde. Acetaldehyde + Pyruvate <=> 4-Hydroxy-2-oxopentanoate (R00750, EC 4.1.3.39). Catalysed by 4-hydroxy 2-oxovalerate aldolase: BG04_4046, dmpG (BG04_461).
7. Acetaldehyde <=> Acetyl-CoA. Acetaldehyde + CoA + NAD+ <=> Acetyl-CoA + NADH + H+ (R00228, EC 1.2.1.10). Catalysed by acetaldehyde dehydrogenase: BG04_462.
8. New starting compound: 4-Methylcatechol <=> 2-Hydroxy-5-methyl-cis,cis-muconic semialdehyde. 4-Methylcatechol + Oxygen <=> 2-Hydroxy-5-methyl-cis,cis-muconic semialdehyde (R05295, EC 1.13.11.2). Catalysed by catechol 2,3-dioxygenase: BG04_893.
9. 2-Hydroxy-5-methyl-cis,cis-muconic semialdehyde <=> 2-Hydroxy-5-methyl-cis,cis-muconate. 2-Hydroxy-5-methyl-cis,cis-muconic semialdehyde + NAD+ + H2O <=> 2-Hydroxy-5-methyl-cis,cis-muconate + NADH + H+ (R05353, EC 1.2.1.85). Catalysed by aminomuconate-semialdehyde/2-hydroxymuconate-6-semialdehyde dehydrogenase: BG04_464.
10. 2-Hydroxy-5-methyl-cis,cis-muconate <=> 2-Oxo-5-methyl-cis-muconate (R05389, EC 5.3.2.6). Catalysed by 4-oxalocrotonate tautomerase: BG04_2190, dmpI.
11. 2-Oxo-5-methyl-cis-muconate <=> 2-Hydroxy-cis-hex-2,4-dienoate. 2-Oxo-5-methyl-cis-muconate <=> 2-Hydroxy-cis-hex-2,4-dienoate + CO2 (R05374, EC 4.1.1.77). Catalysed by 2-oxo-3-hexenedioate decarboxylase: BG04_460.
12. 2-Hydroxy-cis-hex-2,4-dienoate <=> 4-Hydroxy-2-oxohexanoic acid. Reaction R05864. No gene is listed for this step.
13. 4-Hydroxy-2-oxohexanoic acid <=> Pyruvate + Propanal. Reaction R05298. No gene is listed for this step.
14. Propanal <=> Propanoyl-CoA. Reaction R09097. No gene is listed for this step.

[Reaction sequence 11]
1. 5-Phospho-alpha-D-ribose 1-diphosphate <=> 1-(5-Phospho-D-ribosyl)-ATP. 1-(5-Phospho-D-ribosyl)-ATP + Diphosphate <=> ATP + 5-Phospho-alpha-D-ribose 1-diphosphate (R01071, EC 2.4.2.17). Catalysed by ATP phosphoribosyltransferase: hisG (BG04_2063); ATP phosphoribosyltransferase regulatory subunit: hisZ (BG04_2064).
2. 1-(5-Phospho-D-ribosyl)-ATP <=> Phosphoribosyl-AMP. 1-(5-Phospho-D-ribosyl)-ATP + H2O <=> Phosphoribosyl-AMP + Diphosphate (R04035, EC 3.6.1.31). Catalysed by phosphoribosyl-AMP cyclohydrolase / phosphoribosyl-ATP pyrophosphohydrolase: hisE (BG04_2057).
3. Phosphoribosyl-AMP <=> 5-(5-Phospho-D-ribosylaminoformimino)-1-(5-phosphoribosyl)-imidazole-4-carboxamide. Phosphoribosyl-AMP + H2O <=> 5-(5-Phospho-D-ribosylaminoformimino)-1-(5-phosphoribosyl)-imidazole-4-carboxamide (R04037, EC 3.5.4.19). Catalysed by phosphoribosyl-AMP cyclohydrolase / phosphoribosyl-ATP pyrophosphohydrolase: hisE.
4. 5-(5-Phospho-D-ribosylaminoformimino)-1-(5-phosphoribosyl)-imidazole-4-carboxamide <=> N-(5'-Phospho-D-1'-ribulosylformimino)-5-amino-1-(5''-phospho-D-ribosyl)-4-imidazolecarboxamide (R04640, EC 5.3.1.16). Catalysed by phosphoribosylformimino-5-aminoimidazole carboxamide ribotide isomerase: hisA (BG04_2059).
5. N-(5'-Phospho-D-1'-ribulosylformimino)-5-amino-1-(5''-phospho-D-ribosyl)-4-imidazolecarboxamide <=> D-erythro-1-(Imidazol-4-yl)glycerol 3-phosphate. N-(5'-Phospho-D-1'-ribulosylformimino)-5-amino-1-(5''-phospho-D-ribosyl)-4-imidazolecarboxamide + L-Glutamine <=> D-erythro-1-(Imidazol-4-yl)glycerol 3-phosphate + 1-(5'-Phosphoribosyl)-5-amino-4-imidazolecarboxamide + L-Glutamate (R04558, EC 4.3.2.10). Catalysed by imidazole glycerol-phosphate synthase subunit HisF: hisF (BG04_2058); imidazole glycerol-phosphate synthase subunit HisH: hisH (BG04_2060).
6. D-erythro-1-(Imidazol-4-yl)glycerol 3-phosphate <=> 3-(Imidazol-4-yl)-2-oxopropyl phosphate. D-erythro-1-(Imidazol-4-yl)glycerol 3-phosphate <=> 3-(Imidazol-4-yl)-2-oxopropyl phosphate + H2O (R03457, EC 4.2.1.19). Catalysed by imidazoleglycerol-phosphate dehydratase: BG04_2061.
7. 3-(Imidazol-4-yl)-2-oxopropyl phosphate <=> L-Histidinol phosphate. L-Histidinol phosphate + 2-Oxoglutarate <=> 3-(Imidazol-4-yl)-2-oxopropyl phosphate + L-Glutamate (R03243, EC 2.6.1.9). Catalysed by histidinol-phosphate aminotransferase: hisC (BG04_1236), hisC (BG04_4134).
8. L-Histidinol phosphate <=> L-Histidinol. L-Histidinol phosphate + H2O <=> L-Histidinol + Orthophosphate (R03013, EC 3.1.3.15). Catalysed by histidinol-phosphatase (PHP family): hisK (BG04_1798), BG04_281, BG04_3392.
9. L-Histidinol <=> L-Histidinal. L-Histidinol + NAD+ <=> L-Histidinal + NADH + H+ (R03012, EC 1.1.1.23). Catalysed by histidinol dehydrogenase: hisD (BG04_2062).
10. L-Histidinal <=> L-Histidine. L-Histidinal + H2O + NAD+ <=> L-Histidine + NADH + H+ (R01163, EC 1.1.1.23). Catalysed by histidinol dehydrogenase: hisD.

[Reaction sequence 12]
1. L-Aspartate <=> 4-Phospho-L-aspartate. ATP + L-Aspartate <=> ADP + 4-Phospho-L-aspartate (R00480, EC 2.7.2.4). Catalysed by aspartate kinase: BG04_1055, BG04_1718, BG04_4442.
2. 4-Phospho-L-aspartate <=> L-Aspartate 4-semialdehyde. L-Aspartate 4-semialdehyde + Orthophosphate + NADP+ <=> 4-Phospho-L-aspartate + NADPH + H+ (R02291, EC 1.2.1.11). Catalysed by aspartate-semialdehyde dehydrogenase: asd (BG04_1056).
3. L-Aspartate 4-semialdehyde <=> (2S,4S)-4-Hydroxy-2,3,4,5-tetrahydrodipicolinate. L-Aspartate 4-semialdehyde + Pyruvate <=> (2S,4S)-4-Hydroxy-2,3,4,5-tetrahydrodipicolinate + H2O (R10147, EC 4.3.3.7). Catalysed by 4-hydroxy-tetrahydrodipicolinate synthase: dapA (BG04_1054), dapA (BG04_2543), dapA (BG04_4014), BG04_5917.
4. (2S,4S)-4-Hydroxy-2,3,4,5-tetrahydrodipicolinate <=> 2,3,4,5-Tetrahydrodipicolinate. 2,3,4,5-Tetrahydrodipicolinate + NAD+ + H2O <=> (2S,4S)-4-Hydroxy-2,3,4,5-tetrahydrodipicolinate + NADH + H+ (R04198, EC 1.17.1.8). Catalysed by 4-hydroxy-tetrahydrodipicolinate reductase: dapB (BG04_3678). Alternatively: 2,3,4,5-Tetrahydrodipicolinate + NADP+ + H2O <=> (2S,4S)-4-Hydroxy-2,3,4,5-tetrahydrodipicolinate + NADPH + H+ (R04199, EC 1.17.1.8). Catalysed by 4-hydroxy-tetrahydrodipicolinate reductase: dapB.
5. 2,3,4,5-Tetrahydrodipicolinate <=> N-Acetyl-L-2-amino-6-oxopimelate. 2,3,4,5-Tetrahydrodipicolinate + Acetyl-CoA + H2O <=> N-Acetyl-L-2-amino-6-oxopimelate + CoA (R04364, EC 2.3.1.89). Catalysed by tetrahydrodipicolinate N-acetyltransferase: dapD (BG04_3624).
6. N-Acetyl-L-2-amino-6-oxopimelate <=> N6-Acetyl-LL-2,6-diaminoheptanedioate. N6-Acetyl-LL-2,6-diaminoheptanedioate + 2-Oxoglutarate <=> N-Acetyl-L-2-amino-6-oxopimelate + L-Glutamate (R04467, EC 2.6.1.-). Catalysed by aminotransferase: BG04_3606.
7. N6-Acetyl-LL-2,6-diaminoheptanedioate <=> LL-2,6-Diaminoheptanedioate. N6-Acetyl-LL-2,6-diaminoheptanedioate + H2O <=> Acetate + LL-2,6-Diaminoheptanedioate (R02733, EC 3.5.1.47). Catalysed by N-acetyldiaminopimelate deacetylase: BG04_3625.
8. LL-2,6-Diaminoheptanedioate <=> meso-2,6-Diaminoheptanedioate (R02735, EC 5.1.1.7). Catalysed by diaminopimelate epimerase: dapF (BG04_1958).
9. meso-2,6-Diaminoheptanedioate <=> L-Lysine. meso-2,6-Diaminoheptanedioate <=> L-Lysine + CO2 (R00451, EC 4.1.1.20). Catalysed by diaminopimelate decarboxylase: lysA (BG04_1300), lysA (BG04_4720).

[Reaction sequence 13 (genes listed for only part of it)]
1. L-Aspartate <=> 4-Phospho-L-aspartate. Reaction R00480 (BG04_1055, BG04_1718, BG04_4442), as in step 1 of reaction sequence 12.
2. 4-Phospho-L-aspartate <=> L-Aspartate 4-semialdehyde. Reaction R02291 (asd), as in step 2 of reaction sequence 12.
3. L-Aspartate 4-semialdehyde <=> L-Homoserine. L-Homoserine + NAD+ <=> L-Aspartate 4-semialdehyde + NADH + H+ (R01773, EC 1.1.1.3). Catalysed by homoserine dehydrogenase: BG04_1965, BG04_5935. Alternatively: L-Homoserine + NADP+ <=> L-Aspartate 4-semialdehyde + NADPH + H+ (R01775, EC 1.1.1.3). Catalysed by homoserine dehydrogenase: BG04_1965, BG04_5935.
4. L-Homoserine <=> O-Succinyl-L-homoserine. Succinyl-CoA + L-Homoserine <=> CoA + O-Succinyl-L-homoserine (R01777, EC 2.3.1.46). Catalysed by homoserine O-succinyltransferase/O-acetyltransferase: metA (BG04_4282).
5. O-Succinyl-L-homoserine <=> L-Cystathionine. O-Succinyl-L-homoserine + L-Cysteine <=> L-Cystathionine + Succinate (R03260, EC 2.5.1.48). Catalysed by cystathionine gamma-synthase: BG04_3710, BG04_4218, BG04_5937.
6. From the product of step 3: L-Homoserine <=> O-Phospho-L-homoserine. ATP + L-Homoserine <=> ADP + O-Phospho-L-homoserine (R01771, EC 2.7.1.39). Catalysed by homoserine kinase: thrB (BG04_1963).
7. O-Phospho-L-homoserine <=> L-Cystathionine. Reaction R13363. No gene is listed for this step.
8. L-Cystathionine <=> L-Homocysteine. L-Cystathionine + H2O <=> L-Homocysteine + Ammonia + Pyruvate (R01286, EC 4.4.1.13). Catalysed by cysteine-S-conjugate beta-lyase: BG04_3711; cysteine-S-conjugate beta-lyase: patB (BG04_1940).
9. L-Homocysteine <=> L-Methionine. 5-Methyltetrahydrofolate + L-Homocysteine <=> Tetrahydrofolate + L-Methionine (R00946, EC 2.1.1.13). Catalysed by 5-methyltetrahydrofolate--homocysteine methyltransferase: metH (BG04_3588); methionine synthase / methylenetetrahydrofolate reductase (NADH): BG04_3589. Alternatively: 5-Methyltetrahydropteroyltri-L-glutamate + L-Homocysteine <=> Tetrahydropteroyltri-L-glutamate + L-Methionine (R04405, EC 2.1.1.14). Catalysed by 5-methyltetrahydropteroyltriglutamate--homocysteine methyltransferase: metE (BG04_411).

[Reaction sequence 14]
1. Cob(II)yrinate a,c diamide <=> Adenosyl cobyrinate a,c diamide. 2 ATP + 2 Cob(II)yrinate a,c diamide + [Reduced NADPH---hemoprotein reductase] <=> 2 Triphosphate + 2 Adenosyl cobyrinate a,c diamide + [Oxidized NADPH---hemoprotein reductase] (R12184, EC 2.5.1.17). Catalysed by cob(I)alamin adenosyltransferase: yvqK (BG04_4302); cob(I)alamin adenosyltransferase: cobO (BG04_5062).
2. Adenosyl cobyrinate a,c diamide <=> Adenosyl cobyrinate hexaamide. Adenosyl cobyrinate a,c diamide + 4 L-Glutamine + 4 ATP + 4 H2O <=> Adenosyl cobyrinate hexaamide + 4 L-Glutamate + 4 Orthophosphate + 4 ADP (R05225, EC 6.3.5.10). Catalysed by adenosylcobyric acid synthase: cobQ (BG04_5465).
3. Adenosyl cobyrinate hexaamide <=> Adenosyl cobinamide. ATP + Adenosyl cobyrinate hexaamide + (R)-1-Aminopropan-2-ol <=> ADP + Orthophosphate + Adenosyl cobinamide (R07302, EC 6.3.1.10). Catalysed by adenosylcobinamide-phosphate synthase: cobD (BG04_4296).
4. Adenosyl cobinamide <=> Adenosyl cobinamide phosphate. Adenosyl cobinamide + ATP <=> Adenosyl cobinamide phosphate + ADP (R05221, EC 2.7.1.156). Catalysed by adenosylcobinamide kinase / adenosylcobinamide-phosphate guanylyltransferase: BG04_4298, BG04_4301. Alternatively: Adenosyl cobinamide + GTP <=> Adenosyl cobinamide phosphate + GDP (R06558, EC 2.7.1.156). Catalysed by adenosylcobinamide kinase / adenosylcobinamide-phosphate guanylyltransferase: BG04_4298, BG04_4301.
* Alternative to steps 3-4: Adenosyl cobyrinate hexaamide <=> Adenosyl cobinamide phosphate. Adenosyl cobyrinate hexaamide + D-1-Aminopropan-2-ol O-phosphate + ATP <=> Adenosyl cobinamide phosphate + ADP + Orthophosphate (R06529, EC 6.3.1.10). Catalysed by adenosylcobinamide-phosphate synthase: cobD.
5. Adenosyl cobinamide phosphate <=> Adenosine-GDP-cobinamide. Adenosyl cobinamide phosphate + GTP <=> Adenosine-GDP-cobinamide + Diphosphate (R05222, EC 2.7.7.62). Catalysed by adenosylcobinamide kinase / adenosylcobinamide-phosphate guanylyltransferase: BG04_4298, BG04_4301.
6. New starting compound: Dimethylbenzimidazole <=> N1-(5-Phospho-alpha-D-ribosyl)-5,6-dimethylbenzimidazole. Nicotinate D-ribonucleotide + Dimethylbenzimidazole <=> Nicotinate + N1-(5-Phospho-alpha-D-ribosyl)-5,6-dimethylbenzimidazole + H+ (R04148, EC 2.4.2.21). Catalysed by nicotinate-nucleotide--dimethylbenzimidazole phosphoribosyltransferase: cobT (BG04_5571).
7. N1-(5-Phospho-alpha-D-ribosyl)-5,6-dimethylbenzimidazole <=> alpha-Ribazole. N1-(5-Phospho-alpha-D-ribosyl)-5,6-dimethylbenzimidazole + H2O <=> alpha-Ribazole + Orthophosphate (R04594, EC 3.1.3.73). Catalysed by alpha-ribazole phosphatase: BG04_4300.
8. Adenosine-GDP-cobinamide + alpha-Ribazole <=> Cobamide coenzyme. Cobamide coenzyme + GMP <=> Adenosine-GDP-cobinamide + alpha-Ribazole (R05223, EC 2.7.8.26). Catalysed by adenosylcobinamide-GDP ribazoletransferase: cobS (BG04_4299).

[Reaction sequence 15]
1. Malonyl-[acyl-carrier protein] <=> Malonyl-[acp] methyl ester. S-Adenosyl-L-methionine + Malonyl-[acyl-carrier protein] <=> S-Adenosyl-L-homocysteine + Malonyl-[acp] methyl ester (R09543, EC 2.1.1.197). Catalysed by malonyl-CoA O-methyltransferase: bioC (BG04_632).
2. Malonyl-[acp] methyl ester <=> 3-Ketoglutaryl-[acp] methyl ester. Malonyl-[acp] methyl ester + Malonyl-[acyl-carrier protein] <=> 3-Ketoglutaryl-[acp] methyl ester + CO2 + Acyl-carrier protein (R10115, EC 2.3.1.179). Catalysed by 3-oxoacyl-[acyl-carrier-protein] synthase II: fabF.
3. 3-Ketoglutaryl-[acp] methyl ester <=> 3-Hydroxyglutaryl-[acp] methyl ester. 3-Ketoglutaryl-[acp] methyl ester + NADPH + H+ <=> 3-Hydroxyglutaryl-[acp] methyl ester + NADP+ (R10116, EC 1.1.1.100). Catalysed by 3-oxoacyl-[acyl-carrier protein] reductase: BG04_1042, fabG, BG04_2548, BG04_2930, BG04_356, BG04_3604, BG04_4321, BG04_4495, BG04_5184.
4. 3-Hydroxyglutaryl-[acp] methyl ester <=> Enoylglutaryl-[acp] methyl ester. 3-Hydroxyglutaryl-[acp] methyl ester <=> Enoylglutaryl-[acp] methyl ester + H2O (R10117, EC 4.2.1.59). Catalysed by 3-hydroxyacyl-[acyl-carrier-protein] dehydratase: fabZ.
5. Enoylglutaryl-[acp] methyl ester <=> Glutaryl-[acp] methyl ester. Enoylglutaryl-[acp] methyl ester + NADPH + H+ <=> Glutaryl-[acp] methyl ester + NADP+ (R10118, EC 1.3.1.10). Catalysed by enoyl-[acyl-carrier protein] reductase I: BG04_262.
6. Glutaryl-[acp] methyl ester <=> 3-Ketopimeloyl-[acp] methyl ester. Glutaryl-[acp] methyl ester + Malonyl-[acyl-carrier protein] <=> 3-Ketopimeloyl-[acp] methyl ester + CO2 + Acyl-carrier protein (R10119, EC 2.3.1.179). Catalysed by 3-oxoacyl-[acyl-carrier-protein] synthase II: fabF.
7. 3-Ketopimeloyl-[acp] methyl ester <=> 3-Hydroxypimeloyl-[acp] methyl ester. 3-Ketopimeloyl-[acp] methyl ester + NADPH + H+ <=> 3-Hydroxypimeloyl-[acp] methyl ester + NADP+ (R10120, EC 1.1.1.100). Catalysed by 3-oxoacyl-[acyl-carrier protein] reductase: BG04_1042, fabG, BG04_2548, BG04_2930, BG04_356, BG04_3604, BG04_4321, BG04_4495, BG04_5184.
8. 3-Hydroxypimeloyl-[acp] methyl ester <=> Enoylpimeloyl-[acp] methyl ester. 3-Hydroxypimeloyl-[acp] methyl ester <=> Enoylpimeloyl-[acp] methyl ester + H2O (R10121, EC 4.2.1.59). Catalysed by 3-hydroxyacyl-[acyl-carrier-protein] dehydratase: fabZ.
9. Enoylpimeloyl-[acp] methyl ester <=> Pimeloyl-[acyl-carrier protein] methyl ester. Enoylpimeloyl-[acp] methyl ester + NADPH + H+ <=> Pimeloyl-[acyl-carrier protein] methyl ester + NADP+ (R10122, EC 1.3.1.10). Catalysed by enoyl-[acyl-carrier protein] reductase I: BG04_262.
10. Pimeloyl-[acyl-carrier protein] methyl ester <=> Pimeloyl-[acyl-carrier protein]. Pimeloyl-[acyl-carrier protein] methyl ester + H2O <=> Pimeloyl-[acyl-carrier protein] + Methanol (R09725, EC 3.1.1.85). Catalysed by pimeloyl-[acyl-carrier protein] methyl ester esterase: BG04_631.

[Reaction sequence 16]
1. GTP <=> 2,5-Diamino-6-(5-phospho-D-ribosylamino)pyrimidin-4(3H)-one. GTP + 4 H2O <=> Formate + 2,5-Diamino-6-(5-phospho-D-ribosylamino)pyrimidin-4(3H)-one + 2 Orthophosphate (R00425, EC 3.5.4.25). Catalysed by GTP cyclohydrolase II: BG04_4261; 3,4-dihydroxy 2-butanone 4-phosphate synthase / GTP cyclohydrolase II: ribA (BG04_3592).
2. 2,5-Diamino-6-(5-phospho-D-ribosylamino)pyrimidin-4(3H)-one <=> 5-Amino-6-(5'-phosphoribosylamino)uracil. 2,5-Diamino-6-(5-phospho-D-ribosylamino)pyrimidin-4(3H)-one + H2O <=> 5-Amino-6-(5'-phosphoribosylamino)uracil + Ammonia (R03459, EC 3.5.4.26). Catalysed by diaminohydroxyphosphoribosylaminopyrimidine deaminase / 5-amino-6-(5-phosphoribosylamino)uracil reductase: ribD (BG04_4262).
3. 5-Amino-6-(5'-phosphoribosylamino)uracil <=> 5-Amino-6-(5'-phospho-D-ribitylamino)uracil. 5-Amino-6-(5'-phospho-D-ribitylamino)uracil + NADP+ <=> 5-Amino-6-(5'-phosphoribosylamino)uracil + NADPH + H+ (R03458, EC 1.1.1.193). Catalysed by diaminohydroxyphosphoribosylaminopyrimidine deaminase / 5-amino-6-(5-phosphoribosylamino)uracil reductase: ribD.
4. 5-Amino-6-(5'-phospho-D-ribitylamino)uracil <=> 5-Amino-6-(1-D-ribitylamino)uracil. 5-Amino-6-(5'-phospho-D-ribitylamino)uracil + H2O <=> 5-Amino-6-(1-D-ribitylamino)uracil + Orthophosphate (R07280, EC 3.1.3.104). Catalysed by 5-amino-6-(5-phospho-D-ribitylamino)uracil phosphatase: BG04_2963, BG04_4272.
5. New starting compound: D-Ribulose 5-phosphate <=> L-3,4-Dihydroxybutan-2-one 4-phosphate. D-Ribulose 5-phosphate <=> L-3,4-Dihydroxybutan-2-one 4-phosphate + Formate (R07281, EC 4.1.99.12). Catalysed by 3,4-dihydroxy 2-butanone 4-phosphate synthase / GTP cyclohydrolase II: ribA.
6. 5-Amino-6-(1-D-ribitylamino)uracil + L-3,4-Dihydroxybutan-2-one 4-phosphate <=> 6,7-Dimethyl-8-(D-ribityl)lumazine. 5-Amino-6-(1-D-ribitylamino)uracil + L-3,4-Dihydroxybutan-2-one 4-phosphate <=> 6,7-Dimethyl-8-(D-ribityl)lumazine + 2 H2O + Orthophosphate (R04457, EC 2.5.1.78). Catalysed by 6,7-dimethyl-8-ribityllumazine synthase: ribH (BG04_3593).
7. 6,7-Dimethyl-8-(D-ribityl)lumazine <=> Riboflavin. 2 6,7-Dimethyl-8-(D-ribityl)lumazine <=> Riboflavin + 5-Amino-6-(1-D-ribitylamino)uracil (R00066, EC 2.5.1.9). Catalysed by riboflavin synthase: ribE (BG04_3591).
8. Riboflavin <=> FMN. ATP + Riboflavin <=> ADP + FMN (R00549, EC 2.7.1.26). Catalysed by riboflavin kinase: BG04_4372; riboflavin kinase / FMN adenylyltransferase: ribF (BG04_1064), BG04_469.
9. FMN <=> FAD. ATP + FMN <=> Diphosphate + FAD (R00161, EC 2.7.7.2). Catalysed by riboflavin kinase / FMN adenylyltransferase: ribF, BG04_469.

[Reaction sequence 17]
1. Oxaloacetate <=> Phosphoenolpyruvate. ATP + Oxaloacetate <=> ADP + Phosphoenolpyruvate + CO2 (R00341, EC 4.1.1.49). Catalysed by phosphoenolpyruvate carboxykinase (ATP): pckA (BG04_1853).
2. Phosphoenolpyruvate <=> 2-Phospho-D-glycerate. Reaction R00658 (eno), as in step 9 of reaction sequence 9.
3. 2-Phospho-D-glycerate <=> 3-Phospho-D-glycerate. Reaction R01518 (BG04_2846, BG04_735, gpmI), as in step 8 of reaction sequence 9.
4. 3-Phospho-D-glycerate <=> 3-Phospho-D-glyceroyl phosphate. Reaction R01512 (pgk), as in step 7 of reaction sequence 9.
5. 3-Phospho-D-glyceroyl phosphate <=> D-Glyceraldehyde 3-phosphate. Reaction R01061 (gap), as in step 6 of reaction sequence 9. Alternatively: Reaction R01063 (gap), as in step 6 of reaction sequence 9.
6. D-Glyceraldehyde 3-phosphate <=> Glycerone phosphate. Reaction R01015 (tpiA), as in step 5 of reaction sequence 9.
7. Glycerone phosphate + D-Glyceraldehyde 3-phosphate <=> D-Fructose 1,6-bisphosphate. Reaction R01068 (fba), as in step 4 of reaction sequence 9.
8. D-Fructose 1,6-bisphosphate <=> D-Fructose 6-phosphate. D-Fructose 1,6-bisphosphate + H2O <=> D-Fructose 6-phosphate + Orthophosphate (R00762, EC 3.1.3.11). Catalysed by fructose-1,6-bisphosphatase III: fbp (BG04_312).

[Reaction sequence 18]
1. Chorismate <=> Isochorismate (R01717, EC 5.4.4.2). Catalysed by menaquinone-specific isochorismate synthase: BG04_1881.
2. Isochorismate <=> 2-Succinyl-5-enolpyruvyl-6-hydroxy-3-cyclohexene-1-carboxylate. Isochorismate + 2-Oxoglutarate <=> 2-Succinyl-5-enolpyruvyl-6-hydroxy-3-cyclohexene-1-carboxylate + CO2 (R08165, EC 2.2.1.9). Catalysed by 2-succinyl-5-enolpyruvyl-6-hydroxy-3-cyclohexene-1-carboxylate synthase: menD (BG04_1880).
3. 2-Succinyl-5-enolpyruvyl-6-hydroxy-3-cyclohexene-1-carboxylate <=> (1R,6R)-6-Hydroxy-2-succinylcyclohexa-2,4-diene-1-carboxylate. 2-Succinyl-5-enolpyruvyl-6-hydroxy-3-cyclohexene-1-carboxylate <=> (1R,6R)-6-Hydroxy-2-succinylcyclohexa-2,4-diene-1-carboxylate + Pyruvate (R08166, EC 4.2.99.20). Catalysed by 2-succinyl-6-hydroxy-2,4-cyclohexadiene-1-carboxylate synthase: menH (BG04_1879).

This pathway is Metabolic pathways - Bacillus megaterium NBRC 15308 = ATCC 14581.
KEGG pathway bmeg01100
